1572656.0 (lanl/friendlyNets): glycine biosynthesis II
Organism: Ruminococcaceae bacterium CPB6
3 reactions.
The model file names no subsystems; reactions are grouped by the subsystem or pathway that their identifiers have in BiGG, VMH, KEGG or MetaCyc, so a group may be only a fragment of its pathway.

- DIHYDROLIPOYL-GCVH + NAD -> PROTEIN-LIPOYLLYSINE + NADH + H+ in the cytosol. RXN-8629 (EC 1.8.1.4), no gene assigned.
- Glycine + H+ + PROTEIN-LIPOYLLYSINE -> CO2 + AMINOMETHYLDIHYDROLIPOYL-GCVH in the cytosol. glycine:H-protein-lipoyllysine oxidoreductase (decarboxylating, acceptor-amino-methylating) (EC 1.4.4.2), no gene assigned.
- AMINOMETHYLDIHYDROLIPOYL-GCVH + Tetrahydrofolate -> NH3 + 5-10-Methylenetetrahydrofolate + DIHYDROLIPOYL-GCVH in the cytosol. [protein]-8-S-aminomethyldihydrolipoyllysine:tetrahydrofolate aminomethyltransferase (ammonia-forming) (EC 2.1.2.10), no gene assigned.